PC (cumbof/muODE): beta-1,4-D-mannosyl-N-acetyl-D-glucosamine degradation
Organism: an organism or community that the file does not name
3 reactions and 2 genes.

1. D-mannose-6-phosphate aldose-ketose-isomerase, EC 5.3.1.8
   D-mannose-6-phosphate <=> D-fructose-6-phosphate  (cytosol)
   Genes: CP102288_1_335

2. D-Mannose 6-phosphate 1,6-phosphomutase, EC 5.4.2.8
   D-mannose-6-phosphate <=> D-Mannose1-phosphate  (cytosol)
   Genes: CP102288_1_566

3. D-mannose-6-phosphate aldose-ketose-isomerase, EC 5.3.1.8
   D-mannose-6-phosphate <=> 6-O-phosphonato-beta-D-fructofuranose  (cytosol)
   Genes: CP102288_1_335

Genes: CP102288_1_335, CP102288_1_566